Galactose metabolism in Pelagibacterium halotolerans B2
Subsystem of KBase model GCF_000230555.1, a genome-scale metabolic model of Pelagibacterium halotolerans B2. It holds 7 reactions and 10 genes.
The model file names no subsystems; reactions are grouped by the subsystem or pathway that their identifiers have in BiGG, VMH, KEGG or MetaCyc, so a group may be only a fragment of its pathway.

1. UDPglucose 4-epimerase, EC 5.1.3.2
   UDP-glucose <-> UDP-galactose  (cytosol)
   Genes: KKY_RS15175 and KKY_RS18535 and KKY_RS19720 and KKY_RS13240 and KKY_RS02560 and KKY_RS14790 and KKY_RS05905

2. ATP:2-dehydro-3-deoxy-galactonokinase, EC 2.7.1.178, 2.7.1.58
   ATP + 2-Dehydro-3-deoxy-D-galactonate <-> ADP + H+ + 2-Dehydro-3-deoxy-D-galactonate 6-phosphate  (cytosol)
   Genes: KKY_RS01025

3. 2-dehydro-3-deoxy-D-galactonate-6-phosphate D-glyceraldehyde-3-phosphate-lyase (pyruvate-forming), EC 4.1.2.21, 4.1.2.55
   2-Dehydro-3-deoxy-D-galactonate 6-phosphate <-> Pyruvate + Glyceraldehyde3-phosphate  (cytosol)
   Genes: KKY_RS01020

4. a-galactosidase (stachyose), EC 3.2.1.22
   H2O + Stachyose -> Galactose + Melitose  (cytosol)
   Genes: KKY_RS04745

5. melibiose galactohydrolase, EC 3.2.1.22
   H2O + Melibiose <-> D-Glucose + Galactose  (cytosol)
   Genes: KKY_RS04745

6. Raffinose galactohydrolase, EC 3.2.1.22
   H2O + Melitose -> Sucrose + Galactose  (cytosol)
   Genes: KKY_RS04745

7. rxn03838, EC 3.2.1.22
   H2O + Manninotriose -> Galactose + Melibiose  (cytosol)
   Genes: KKY_RS04745